Microbial metabolism in diverse environments - Allochromatium tepidum
KEGG pathway atep01120
Organism: Allochromatium tepidum (Prokaryotes > Bacteria > other Gammaproteobacteria > Allochromatium)
Projected from a reference pathway through KEGG orthologs, so not all of it need apply to this organism.
Class: Pathway map

## Reductive pentose phosphate cycle (Calvin cycle) (module M00165, complete in this genome)
1. CO2 + D-Ribulose 1,5-bisphosphate <=> 3-Phospho-D-glycerate. D-Ribulose 1,5-bisphosphate + CO2 + H2O <=> 2 3-Phospho-D-glycerate (R00024, EC 4.1.1.39). Catalysed by ribulose-bisphosphate carboxylase large chain: cbbL_1 (Atep_08530), Atep_24980, cbbL_2 (Atep_27170); ribulose-bisphosphate carboxylase small chain: rbcS_1 (Atep_08540), rbcS_2 (Atep_27160), Atep_27180.
2. 3-Phospho-D-glycerate <=> 3-Phospho-D-glyceroyl phosphate. ATP + 3-Phospho-D-glycerate <=> ADP + 3-Phospho-D-glyceroyl phosphate (R01512, EC 2.7.2.3). Catalysed by phosphoglycerate kinase: pgk (Atep_07000).
3. 3-Phospho-D-glyceroyl phosphate <=> D-Glyceraldehyde 3-phosphate. D-Glyceraldehyde 3-phosphate + Orthophosphate + NAD+ <=> 3-Phospho-D-glyceroyl phosphate + NADH + H+ (R01061, EC 1.2.1.12). Catalysed by glyceraldehyde 3-phosphate dehydrogenase (phosphorylating): gapA (Atep_07010).
4. D-Glyceraldehyde 3-phosphate <=> Glycerone phosphate (R01015, EC 5.3.1.1). Catalysed by triosephosphate isomerase (TIM): tpiA (Atep_09240).
5. D-Glyceraldehyde 3-phosphate + Glycerone phosphate <=> D-Fructose 1,6-bisphosphate. D-Fructose 1,6-bisphosphate <=> Glycerone phosphate + D-Glyceraldehyde 3-phosphate (R01068, EC 4.1.2.13). Catalysed by fructose-bisphosphate aldolase, class II: fba (Atep_06980).
6. D-Fructose 1,6-bisphosphate <=> D-Fructose 6-phosphate. D-Fructose 1,6-bisphosphate + H2O <=> D-Fructose 6-phosphate + Orthophosphate (R00762, EC 3.1.3.11). Catalysed by fructose-1,6-bisphosphatase I: fbp (Atep_23200).
7. D-Fructose 6-phosphate + D-Glyceraldehyde 3-phosphate <=> D-Erythrose 4-phosphate + D-Xylulose 5-phosphate (R01067, EC 2.2.1.1). Catalysed by transketolase: tkt1 (Atep_07020).
8. D-Erythrose 4-phosphate + Glycerone phosphate <=> Sedoheptulose 1,7-bisphosphate. Sedoheptulose 1,7-bisphosphate <=> Glycerone phosphate + D-Erythrose 4-phosphate (R01829, EC 4.1.2.13). Catalysed by fructose-bisphosphate aldolase, class II: fba.
9. From the product of step 7: D-Erythrose 4-phosphate + D-Fructose 6-phosphate <=> Sedoheptulose 7-phosphate + D-Glyceraldehyde 3-phosphate. Sedoheptulose 7-phosphate + D-Glyceraldehyde 3-phosphate <=> D-Erythrose 4-phosphate + D-Fructose 6-phosphate (R08575, EC 2.2.1.2). Catalysed by transaldolase: tal (Atep_07920).
10. From the product of step 8: Sedoheptulose 1,7-bisphosphate <=> Sedoheptulose 7-phosphate. Reaction R01845. No gene is listed for this step.
11. Sedoheptulose 7-phosphate + D-Glyceraldehyde 3-phosphate <=> D-Ribose 5-phosphate + D-Xylulose 5-phosphate (R01641, EC 2.2.1.1). Catalysed by transketolase: tkt1.
12. D-Ribose 5-phosphate <=> D-Ribulose 5-phosphate (R01056, EC 5.3.1.6). Catalysed by ribose 5-phosphate isomerase A: rpiA (Atep_28620).
13. From the product of step 11: D-Xylulose 5-phosphate <=> D-Ribulose 5-phosphate. D-Ribulose 5-phosphate <=> D-Xylulose 5-phosphate (R01529, EC 5.1.3.1). Catalysed by ribulose-phosphate 3-epimerase: rpe (Atep_28040).
14. D-Ribulose 5-phosphate <=> D-Ribulose 1,5-bisphosphate. ATP + D-Ribulose 5-phosphate <=> ADP + D-Ribulose 1,5-bisphosphate (R01523, EC 2.7.1.19). Catalysed by phosphoribulokinase: prk (Atep_15610).

## Pentose phosphate pathway (Pentose phosphate cycle) (module M00004, complete in this genome)
1. beta-D-Glucose 6-phosphate <=> D-Glucono-1,5-lactone 6-phosphate. beta-D-Glucose 6-phosphate + NADP+ <=> D-Glucono-1,5-lactone 6-phosphate + NADPH + H+ (R02736, EC 1.1.1.363, 1.1.1.49). Catalysed by glucose-6-phosphate 1-dehydrogenase: zwf (Atep_27220). Alternatively: beta-D-Glucose 6-phosphate + NAD+ <=> D-Glucono-1,5-lactone 6-phosphate + NADH + H+ (R10907, EC 1.1.1.363). Catalysed by glucose-6-phosphate 1-dehydrogenase: zwf.
2. D-Glucono-1,5-lactone 6-phosphate <=> 6-Phospho-D-gluconate. D-Glucono-1,5-lactone 6-phosphate + H2O <=> 6-Phospho-D-gluconate (R02035, EC 3.1.1.31). Catalysed by 6-phosphogluconolactonase: Atep_11530.
3. 6-Phospho-D-gluconate <=> D-Ribulose 5-phosphate. 6-Phospho-D-gluconate + NADP+ <=> D-Ribulose 5-phosphate + CO2 + NADPH + H+ (R01528, EC 1.1.1.44). Catalysed by 6-phosphogluconate dehydrogenase: Atep_14880. Alternatively: 6-Phospho-D-gluconate + NAD+ <=> D-Ribulose 5-phosphate + CO2 + NADH + H+ (R10221, EC 1.1.1.343). Catalysed by 6-phosphogluconate dehydrogenase: Atep_14880.
4. D-Ribulose 5-phosphate <=> D-Xylulose 5-phosphate. Reaction R01529 (rpe), as in step 13 of module M00165.
5. From the product of step 3: D-Ribulose 5-phosphate <=> D-Ribose 5-phosphate. Reaction R01056 (rpiA), as in step 12 of module M00165.
6. D-Ribose 5-phosphate + D-Xylulose 5-phosphate <=> Sedoheptulose 7-phosphate + D-Glyceraldehyde 3-phosphate. Reaction R01641 (tkt1), as in step 11 of module M00165.
7. Sedoheptulose 7-phosphate + D-Glyceraldehyde 3-phosphate <=> D-Erythrose 4-phosphate + D-Fructose 6-phosphate. Reaction R08575 (tal), as in step 9 of module M00165.
8. D-Erythrose 4-phosphate + D-Xylulose 5-phosphate <=> D-Fructose 6-phosphate + D-Glyceraldehyde 3-phosphate. Reaction R01067 (tkt1), as in step 7 of module M00165.
9. D-Fructose 6-phosphate <=> alpha-D-Glucose 6-phosphate. alpha-D-Glucose 6-phosphate <=> D-Fructose 6-phosphate (R13199, EC 5.3.1.9). Catalysed by glucose-6-phosphate isomerase: pgi (Atep_27050).
10. alpha-D-Glucose 6-phosphate <=> beta-D-Glucose 6-phosphate (R02739, EC 5.1.3.15, 5.3.1.9). Catalysed by glucose-6-phosphate 1-epimerase: Atep_20460; glucose-6-phosphate isomerase: pgi.

## Methylcitrate cycle (module M00982, complete in this genome)
1. Oxaloacetate + Propanoyl-CoA <=> 2-Methylcitrate. 2-Methylcitrate + CoA <=> Propanoyl-CoA + Oxaloacetate + H2O (R00931, EC 2.3.3.5). Catalysed by 2-methylcitrate synthase: prpC_1 (Atep_02590).
2. 2-Methylcitrate <=> 2-Methyl-trans-aconitate. 2-Methylcitrate <=> 2-Methyl-trans-aconitate + H2O (R11263, EC 4.2.1.117). Catalysed by 2-methylcitrate dehydratase (2-methyl-trans-aconitate forming): acnM (Atep_02550).
3. 2-Methyl-trans-aconitate <=> (Z)-But-2-ene-1,2,3-tricarboxylate (R11264, EC 5.3.3.-). Catalysed by 2-methylaconitate isomerase: Atep_02560.
4. (Z)-But-2-ene-1,2,3-tricarboxylate <=> (2S,3R)-3-Hydroxybutane-1,2,3-tricarboxylate. (2S,3R)-3-Hydroxybutane-1,2,3-tricarboxylate <=> (Z)-But-2-ene-1,2,3-tricarboxylate + H2O (R04425, EC 4.2.1.99). Catalysed by aconitate hydratase A / 2-methylisocitrate dehydratase: Atep_19950.
5. (2S,3R)-3-Hydroxybutane-1,2,3-tricarboxylate <=> Succinate. (2S,3R)-3-Hydroxybutane-1,2,3-tricarboxylate <=> Pyruvate + Succinate (R00409, EC 4.1.3.30). Catalysed by isocitrate/methylisocitrate lyase: aceA (Atep_15670); methylisocitrate lyase: prpB (Atep_02600).
6. Succinate <=> Fumarate. Quinone + Succinate <=> Hydroquinone + Fumarate (R02164, EC 1.3.5.1). Catalysed by succinate dehydrogenase flavoprotein subunit: sdhA (Atep_14590); succinate dehydrogenase iron-sulfur subunit: sdhB-1 (Atep_15780); succinate dehydrogenase cytochrome b subunit: sdhC (Atep_14570); succinate dehydrogenase membrane anchor subunit: sdhD (Atep_14580).
7. Fumarate <=> (S)-Malate. (S)-Malate <=> Fumarate + H2O (R01082, EC 4.2.1.2). Catalysed by fumarate hydratase, class I: Atep_29460.
8. (S)-Malate <=> Oxaloacetate. (S)-Malate + Quinone <=> Oxaloacetate + Hydroquinone (R00361, EC 1.1.5.4). Catalysed by malate dehydrogenase (quinone): mqo (Atep_24510).

## Dissimilatory sulfate reduction, sulfate => H2S (module M00596, complete in this genome)
1. Sulfate <=> Adenylyl sulfate. ATP + Sulfate <=> Diphosphate + Adenylyl sulfate (R00529, EC 2.7.7.4). Catalysed by sulfate adenylyltransferase: sat (Atep_15360).
2. Adenylyl sulfate <=> Sulfite. AMP + Sulfite + FAD <=> Adenylyl sulfate + FADH2 (R08553, EC 1.8.99.2). Catalysed by adenylylsulfate reductase, subunit A: Atep_15390; adenylylsulfate reductase, subunit B: Atep_15380.
3. Sulfite <=> Protein-trisulfide. Protein-trisulfide + NAD+ + 3 H2O <=> Protein dithiol + Sulfite + NADH + H+ (R00861, EC 1.8.1.22). Catalysed by dissimilatory sulfite reductase alpha subunit: dsrA-2 (Atep_14700); dissimilatory sulfite reductase beta subunit: dsrB-1 (Atep_14710); dissimilatory sulfite reductase flavoprotein subunit: Atep_14780.
4. Protein-trisulfide <=> Hydrogen sulfide. Hydrogen sulfide + Protein dithiol + 2 p-Benzoquinone <=> Protein-trisulfide + 2 Hydroquinone (R13227, EC 1.8.5.10). Catalysed by [DsrC]-trisulfide reductase subunit M: Atep_14760; [DsrC]-trisulfide reductase subunit K: Atep_14770; [DsrC]-trisulfide reductase subunit O: Atep_14800; [DsrC]-trisulfide reductase subunit P: Atep_14810.

## Phosphate acetyltransferase-acetate kinase pathway, acetyl-CoA => acetate (module M00579, complete in this genome)
1. Acetyl-CoA <=> Acetyl phosphate. Acetyl-CoA + Orthophosphate <=> CoA + Acetyl phosphate (R00230, EC 2.3.1.8). Catalysed by phosphate acetyltransferase: pta (Atep_09620).
2. Acetyl phosphate <=> Acetate. ATP + Acetate <=> ADP + Acetyl phosphate (R00315, EC 2.7.2.1). Catalysed by acetate kinase: ackA (Atep_09630).

## CAM (Crassulacean acid metabolism), light (module M00169, complete in this genome)
1. (S)-Malate <=> Pyruvate + CO2. (S)-Malate + NADP+ <=> Pyruvate + CO2 + NADPH + H+ (R00216, EC 1.1.1.40). Catalysed by malate dehydrogenase (oxaloacetate-decarboxylating)(NADP+): Atep_00520, maeB (Atep_16340).
2. Pyruvate <=> Phosphoenolpyruvate. ATP + Pyruvate + Orthophosphate <=> AMP + Phosphoenolpyruvate + Diphosphate (R00206, EC 2.7.9.1). Catalysed by pyruvate, orthophosphate dikinase: Atep_20490.

## Reductive citrate cycle (Arnon-Buchanan cycle) (module M00173, partly present)
1. Acetyl-CoA <=> Pyruvate. 2 Reduced ferredoxin + Acetyl-CoA + CO2 + 2 H+ <=> 2 Oxidized ferredoxin + Pyruvate + CoA (R01196, EC 1.2.7.1). Catalysed by pyruvate-ferredoxin/flavodoxin oxidoreductase: Atep_13860, Atep_28000. Alternatively: Pyruvate + CoA + Oxidized flavodoxin <=> Acetyl-CoA + CO2 + Reduced flavodoxin (R10866, EC 1.2.8.1). Catalysed by pyruvate-ferredoxin/flavodoxin oxidoreductase: Atep_13860, Atep_28000.
2. Pyruvate <=> Phosphoenolpyruvate. ATP + Pyruvate + H2O <=> AMP + Phosphoenolpyruvate + Orthophosphate (R00199, EC 2.7.9.2). Catalysed by pyruvate, water dikinase: Atep_01960. Alternatively: Reaction R00206 (Atep_20490), as in step 2 of module M00169.
3. Phosphoenolpyruvate <=> Oxaloacetate. Orthophosphate + Oxaloacetate <=> H2O + Phosphoenolpyruvate + CO2 (R00345, EC 4.1.1.31). Catalysed by phosphoenolpyruvate carboxylase: ppc (Atep_27720).
- Alternative to steps 2-3: Pyruvate <=> Oxaloacetate. ATP + Pyruvate + HCO3- <=> ADP + Orthophosphate + Oxaloacetate (R00344, EC 6.4.1.1). Catalysed by pyruvate carboxylase subunit A: Atep_17970; pyruvate carboxylase subunit B: Atep_17960.
4. Oxaloacetate <=> (S)-Malate. Reaction R00342. No gene is listed for this step.
5. (S)-Malate <=> Fumarate. Reaction R01082 (Atep_29460), as in step 7 of module M00982.
6. Fumarate <=> Succinate. Reaction R02164 (sdhA, sdhB-1, sdhC, sdhD), as in step 6 of module M00982.
7. Succinate <=> Succinyl-CoA. ATP + Succinate + CoA <=> ADP + Orthophosphate + Succinyl-CoA (R00405, EC 6.2.1.5). Catalysed by succinyl-CoA synthetase alpha subunit: sucD (Atep_17200); succinyl-CoA synthetase beta subunit: sucC (Atep_17190).
8. Succinyl-CoA <=> 2-Oxoglutarate. Reaction R01197. No gene is listed for this step.
9. 2-Oxoglutarate <=> Isocitrate. Isocitrate + NADP+ <=> 2-Oxoglutarate + CO2 + NADPH + H+ (R00267, EC 1.1.1.42). Catalysed by isocitrate dehydrogenase: icd (Atep_16290).
10. Isocitrate <=> cis-Aconitate. Isocitrate <=> cis-Aconitate + H2O (R01900, EC 4.2.1.3). Catalysed by aconitate hydratase A / 2-methylisocitrate dehydratase: Atep_19950.
11. cis-Aconitate <=> Citrate. Citrate <=> cis-Aconitate + H2O (R01325, EC 4.2.1.3). Catalysed by aconitate hydratase A / 2-methylisocitrate dehydratase: Atep_19950.
12. Citrate <=> (3S)-Citryl-CoA. Reaction R01322. No gene is listed for this step.
13. (3S)-Citryl-CoA <=> Oxaloacetate + Acetyl-CoA. Reaction R00354. No gene is listed for this step.

## Formaldehyde assimilation, serine pathway (module M00346, partly present)
1. Glycine <=> L-Serine. 5,10-Methylenetetrahydrofolate + Glycine + H2O <=> Tetrahydrofolate + L-Serine (R00945, EC 2.1.2.1). Catalysed by glycine hydroxymethyltransferase: glyA (Atep_20080).
2. L-Serine <=> Hydroxypyruvate. L-Serine + Glyoxylate <=> Hydroxypyruvate + Glycine (R00588, EC 2.6.1.45). Catalysed by alanine-glyoxylate transaminase / serine-glyoxylate transaminase / serine-pyruvate transaminase: Atep_07320.
3. Hydroxypyruvate <=> D-Glycerate. Reaction R01388. No gene is listed for this step.
4. D-Glycerate <=> 2-Phospho-D-glycerate. D-Glycerate + ATP <=> 2-Phospho-D-glycerate + ADP (R08572, EC 2.7.1.165). Catalysed by glycerate 2-kinase: Atep_11690.
5. 2-Phospho-D-glycerate <=> Phosphoenolpyruvate. 2-Phospho-D-glycerate <=> Phosphoenolpyruvate + H2O (R00658, EC 4.2.1.11). Catalysed by enolase 1/2/3: eno (Atep_06790).
6. Phosphoenolpyruvate <=> Oxaloacetate. Reaction R00345 (ppc), as in step 3 of module M00173.
7. Oxaloacetate <=> (S)-Malate. Reaction R00342. No gene is listed for this step.
8. (S)-Malate <=> L-Malyl-CoA. Reaction R01256. No gene is listed for this step.
9. L-Malyl-CoA <=> Glyoxylate. Reaction R00473. No gene is listed for this step.
10. Glyoxylate <=> Glycine. Reaction R00588 (Atep_07320), as in step 2 of module M00346.

## Further reactions
- Acetyl-CoA <=> Malonyl-CoA. ATP + Acetyl-CoA + HCO3- <=> ADP + Orthophosphate + Malonyl-CoA (R00742, EC 6.4.1.2). Catalysed by acetyl-CoA carboxylase, biotin carboxylase subunit: Atep_21980; acetyl-CoA carboxylase carboxyl transferase subunit alpha: accA (Atep_04010); acetyl-CoA carboxylase carboxyl transferase subunit beta: accD (Atep_19570); acetyl-CoA carboxylase biotin carboxyl carrier protein: Atep_21970.
- Propenoyl-CoA <=> Propanoyl-CoA. Propanoyl-CoA + NADP+ <=> Propenoyl-CoA + NADPH + H+ (R00919, EC 1.3.1.-). Catalysed by acrylyl-CoA reductase (NADPH): Atep_29450.
- Acetoacetyl-CoA <=> Acetyl-CoA. 2 Acetyl-CoA <=> CoA + Acetoacetyl-CoA (R00238, EC 2.3.1.9). Catalysed by acetyl-CoA C-acetyltransferase: phbA (Atep_02370).
- 4-Hydroxy-2-oxopentanoate <=> Pyruvate + Acetaldehyde. Acetaldehyde + Pyruvate <=> 4-Hydroxy-2-oxopentanoate (R00750, EC 4.1.3.39). Catalysed by 4-hydroxy 2-oxovalerate aldolase: Atep_09840.
- Acetoacetyl-CoA <=> (R)-3-Hydroxybutanoyl-CoA. (R)-3-Hydroxybutanoyl-CoA + NADP+ <=> Acetoacetyl-CoA + NADPH + H+ (R01977, EC 1.1.1.36). Catalysed by acetoacetyl-CoA reductase: phbB (Atep_02410).
- Oxaloacetate + Acetyl-CoA <=> Citrate. Citrate + CoA <=> Acetyl-CoA + H2O + Oxaloacetate (R00351, EC 2.3.3.1, 2.3.3.5). Catalysed by citrate synthase: Atep_00510, gltA (Atep_09850); 2-methylcitrate synthase: prpC_1.
- Isocitrate <=> Oxalosuccinate. Isocitrate + NADP+ <=> Oxalosuccinate + NADPH + H+ (R01899, EC 1.1.1.42). Catalysed by isocitrate dehydrogenase: icd.
- Oxalosuccinate <=> 2-Oxoglutarate. Oxalosuccinate <=> 2-Oxoglutarate + CO2 (R00268, EC 1.1.1.42). Catalysed by isocitrate dehydrogenase: icd.
- 2-Oxoglutarate <=> L-Glutamate. L-Glutamate + NADP+ + H2O <=> 2-Oxoglutarate + Ammonia + NADPH + H+ (R00248, EC 1.4.1.13). Catalysed by glutamate synthase (NADPH) small chain: Atep_03610.
- trans-Cinnamate <=> cis-3-(3-Carboxyethenyl)-3,5-cyclohexadiene-1,2-diol. trans-Cinnamate + Oxygen + NADH + H+ <=> cis-3-(3-Carboxyethenyl)-3,5-cyclohexadiene-1,2-diol + NAD+ (R06783, EC 1.14.12.19). Catalysed by 3-phenylpropionate/trans-cinnamate dioxygenase ferredoxin component: Atep_03970.
- Phenylacetic acid <=> Phenylacetyl-CoA. ATP + Phenylacetic acid + CoA <=> AMP + Diphosphate + Phenylacetyl-CoA (R02539, EC 6.2.1.30). Catalysed by phenylacetate-CoA ligase: Atep_05910, paaK-2 (Atep_05930).
- Acetate <=> Acetyl-CoA. ATP + Acetate + CoA <=> AMP + Diphosphate + Acetyl-CoA (R00235, EC 6.2.1.1). Catalysed by acetyl-CoA synthetase: acsA (Atep_03360).
- 10-Formyltetrahydrofolate <=> 5,10-Methenyltetrahydrofolate. 5,10-Methenyltetrahydrofolate + H2O <=> 10-Formyltetrahydrofolate + H+ (R01655, EC 3.5.4.9). Catalysed by methylenetetrahydrofolate dehydrogenase (NADP+) / methenyltetrahydrofolate cyclohydrolase: folD (Atep_12520).
- 5,10-Methenyltetrahydrofolate <=> 5,10-Methylenetetrahydrofolate. 5,10-Methylenetetrahydrofolate + NADP+ <=> 5,10-Methenyltetrahydrofolate + NADPH (R01220, EC 1.5.1.5). Catalysed by methylenetetrahydrofolate dehydrogenase (NADP+) / methenyltetrahydrofolate cyclohydrolase: folD.
- 5,10-Methylenetetrahydrofolate <=> 5-Methyltetrahydrofolate. 5-Methyltetrahydrofolate + NAD+ <=> 5,10-Methylenetetrahydrofolate + NADH + H+ (R07168, EC 1.5.1.54). Catalysed by methylenetetrahydrofolate reductase (NADH): metF (Atep_07110).
- L-Aspartate <=> 4-Phospho-L-aspartate. ATP + L-Aspartate <=> ADP + 4-Phospho-L-aspartate (R00480, EC 2.7.2.4). Catalysed by aspartate kinase: lysC (Atep_17880).
- 4-Phospho-L-aspartate <=> L-Aspartate 4-semialdehyde. L-Aspartate 4-semialdehyde + Orthophosphate + NADP+ <=> 4-Phospho-L-aspartate + NADPH + H+ (R02291, EC 1.2.1.11). Catalysed by aspartate-semialdehyde dehydrogenase: asd (Atep_19630).
- D-Fructose 6-phosphate <=> D-Fructose 1,6-bisphosphate. ATP + D-Fructose 6-phosphate <=> ADP + D-Fructose 1,6-bisphosphate (R00756, EC 2.7.1.11). Catalysed by ATP-dependent phosphofructokinase / diphosphate-dependent phosphofructokinase: pfp (Atep_28700).
- Adenylyl sulfate <=> 3'-Phosphoadenylyl sulfate. ATP + Adenylyl sulfate <=> ADP + 3'-Phosphoadenylyl sulfate (R00509, EC 2.7.1.25). Catalysed by adenylylsulfate kinase: cysC (Atep_15500).
- Thiosulfate <=> Sulfate. Thiosulfate + 5 H2O + 8 Ferricytochrome c <=> 2 Sulfate + 8 Ferrocytochrome c + 10 H+ (R10151). Catalysed by sulfur-oxidizing protein SoxY: soxY (Atep_20550); sulfur-oxidizing protein SoxZ: soxZ (Atep_20560).
- Hydrogen sulfide <=> Sulfur. Hydrogen sulfide + 2 Ferricytochrome c <=> Sulfur + 2 Ferrocytochrome c + 2 H+ (R09499, EC 1.8.2.3). Catalysed by sulfide dehydrogenase [flavocytochrome c] flavoprotein chain: fccB-2 (Atep_23030); cytochrome subunit of sulfide dehydrogenase: Atep_23020.
- Glycolate <=> Glyoxylate. Glycolate + Oxygen <=> Glyoxylate + Hydrogen peroxide (R00475, EC 1.1.3.15). Catalysed by glycolate dehydrogenase FAD-linked subunit: glcD (Atep_08910); glycolate dehydrogenase FAD-binding subunit: glcE (Atep_03280); glycolate dehydrogenase iron-sulfur subunit: glcF (Atep_03290), glcF-2 (Atep_03470).
- Glycolate <=> Glyoxylate. Glycolate + Acceptor <=> Glyoxylate + Reduced acceptor (R00476, EC 1.1.99.14). Catalysed by glycolate dehydrogenase FAD-linked subunit: glcD; glycolate dehydrogenase FAD-binding subunit: glcE; glycolate dehydrogenase iron-sulfur subunit: glcF, glcF-2.
- (S)-Malate <=> Glyoxylate. (S)-Malate + CoA <=> Acetyl-CoA + H2O + Glyoxylate (R00472, EC 2.3.3.9). Catalysed by malate synthase: glcB (Atep_25640).
- Pyruvate <=> Phosphoenolpyruvate. ATP + Pyruvate <=> ADP + Phosphoenolpyruvate (R00200, EC 2.7.1.40). Catalysed by pyruvate kinase: Atep_06990.
- Pyruvate <=> Acetyl-CoA. Pyruvate + CoA + NAD+ <=> Acetyl-CoA + CO2 + NADH + H+ (R00209, EC 1.2.1.104). Catalysed by pyruvate dehydrogenase E1 component: aceE (Atep_05200); dihydrolipoyl dehydrogenase: lpd (Atep_05180); pyruvate dehydrogenase E2 component (dihydrolipoyllysine-residue acetyltransferase): Atep_05190.
- L-Glutamate <=> L-Glutamine. 2 L-Glutamate + 2 Oxidized ferredoxin <=> L-Glutamine + 2-Oxoglutarate + 2 Reduced ferredoxin + 2 H+ (R00021, EC 1.4.7.1). Catalysed by glutamate synthase (ferredoxin): gltB (Atep_03620).
- L-Glutamate <=> L-Glutamine. 2 L-Glutamate + NADP+ <=> L-Glutamine + 2-Oxoglutarate + NADPH + H+ (R00114, EC 1.4.1.13). Catalysed by glutamate synthase (NADPH) small chain: Atep_03610.
- 2-Oxoglutarate <=> Succinyl-CoA. 2-Oxoglutarate + CoA + NAD+ <=> Succinyl-CoA + CO2 + NADH + H+ (R08549, EC 1.2.1.105). Catalysed by 2-oxoglutarate dehydrogenase E1 component: Atep_10210; dihydrolipoyl dehydrogenase: lpd; 2-oxoglutarate dehydrogenase E2 component (dihydrolipoamide succinyltransferase): sucB (Atep_10200).
- L-Glutamate <=> L-Glutamyl-tRNA(Glu). tRNA(Glu) + L-Glutamate + ATP <=> L-Glutamyl-tRNA(Glu) + Diphosphate + AMP (R05578, EC 6.1.1.17). Catalysed by glutamyl-tRNA synthetase: gltX (Atep_03880).
- L-Glutamyl-tRNA(Glu) <=> (S)-4-Amino-5-oxopentanoate. L-Glutamyl-tRNA(Glu) + NADPH + H+ <=> (S)-4-Amino-5-oxopentanoate + tRNA(Glu) + NADP+ (R04109, EC 1.2.1.70). Catalysed by glutamyl-tRNA reductase: hemA (Atep_23140).
- (S)-4-Amino-5-oxopentanoate <=> 5-Aminolevulinate. 5-Aminolevulinate <=> (S)-4-Amino-5-oxopentanoate (R02272, EC 5.4.3.8). Catalysed by glutamate-1-semialdehyde 2,1-aminomutase: hemL (Atep_02720).
- 5-Aminolevulinate <=> Porphobilinogen. 2 5-Aminolevulinate <=> Porphobilinogen + 2 H2O (R00036, EC 4.2.1.24). Catalysed by porphobilinogen synthase: hemB (Atep_01010).
- Porphobilinogen <=> Hydroxymethylbilane. 4 Porphobilinogen + H2O <=> Hydroxymethylbilane + 4 Ammonia (R00084, EC 2.5.1.61). Catalysed by hydroxymethylbilane synthase: hemC (Atep_10230).
- Hydroxymethylbilane <=> Uroporphyrinogen III. Hydroxymethylbilane <=> Uroporphyrinogen III + H2O (R03165, EC 4.2.1.75). Catalysed by uroporphyrinogen-III synthase: Atep_10240.
- Uroporphyrinogen III <=> Precorrin 2. 2 S-Adenosyl-L-methionine + Uroporphyrinogen III <=> 2 S-Adenosyl-L-homocysteine + Precorrin 2 (R03194, EC 2.1.1.107). Catalysed by uroporphyrin-III C-methyltransferase / precorrin-2 dehydrogenase / sirohydrochlorin ferrochelatase: cysG (Atep_25560).
- Precorrin 2 <=> Sirohydrochlorin. Precorrin 2 + NAD+ <=> Sirohydrochlorin + NADH + H+ (R03947, EC 1.3.1.76). Catalysed by uroporphyrin-III C-methyltransferase / precorrin-2 dehydrogenase / sirohydrochlorin ferrochelatase: cysG.
- Isocitrate <=> Glyoxylate. Isocitrate <=> Succinate + Glyoxylate (R00479, EC 4.1.3.1). Catalysed by isocitrate/methylisocitrate lyase: aceA.
- 3-Phospho-D-glycerate <=> 3-Phosphonooxypyruvate. 3-Phospho-D-glycerate + NAD+ <=> 3-Phosphonooxypyruvate + NADH + H+ (R01513, EC 1.1.1.95). Catalysed by D-3-phosphoglycerate dehydrogenase / 2-oxoglutarate reductase: Atep_12140.
- Glycerone phosphate <=> Methylglyoxal. Glycerone phosphate <=> Methylglyoxal + Orthophosphate (R01016, EC 4.2.3.3). Catalysed by methylglyoxal synthase: mgsA (Atep_11250).
- D-Fructose 6-phosphate <=> D-Erythrose 4-phosphate. D-Fructose 6-phosphate + Orthophosphate <=> Acetyl phosphate + D-Erythrose 4-phosphate + H2O (R00761, EC 4.1.2.22). Catalysed by xylulose-5-phosphate/fructose-6-phosphate phosphoketolase: Atep_07660.
- D-Fructose 6-phosphate <=> D-Fructose 1,6-bisphosphate. Diphosphate + D-Fructose 6-phosphate <=> Orthophosphate + D-Fructose 1,6-bisphosphate (R00764, EC 2.7.1.90). Catalysed by ATP-dependent phosphofructokinase / diphosphate-dependent phosphofructokinase: pfp.
- D-Ribose 5-phosphate <=> 5-Phospho-alpha-D-ribose 1-diphosphate. ATP + D-Ribose 5-phosphate <=> AMP + 5-Phospho-alpha-D-ribose 1-diphosphate (R01049, EC 2.7.6.1). Catalysed by ribose-phosphate pyrophosphokinase: prs (Atep_23110).
- D-Lysine <=> 6-Amino-2-oxohexanoate. D-Lysine + 2-Oxo acid <=> 6-Amino-2-oxohexanoate + D-Amino acid (R02851, EC 2.6.1.21). Catalysed by D-alanine transaminase: Atep_26220.
- L-Serine <=> O-Acetyl-L-serine. L-Serine + Acetyl-CoA <=> O-Acetyl-L-serine + CoA (R00586, EC 2.3.1.30). Catalysed by serine O-acetyltransferase: cysE (Atep_01530).
- L-Serine <=> 5,10-Methylenetetrahydromethanopterin. L-Serine + 5,6,7,8-Tetrahydromethanopterin <=> 5,10-Methylenetetrahydromethanopterin + Glycine + H2O (R09099, EC 2.1.2.1). Catalysed by glycine hydroxymethyltransferase: glyA.
- 2-Phospho-D-glycerate <=> 3-Phospho-D-glycerate (R01518, EC 5.4.2.12). Catalysed by 2,3-bisphosphoglycerate-independent phosphoglycerate mutase: gpmI (Atep_20840).
- alpha-D-Glucose 6-phosphate <=> beta-D-Fructose 6-phosphate (R02740, EC 5.3.1.9). Catalysed by glucose-6-phosphate isomerase: pgi.
- 4-Hydroxybenzoate <=> Phenol. 4-Hydroxybenzoate <=> Phenol + CO2 (R01238, EC 4.1.1.61). Catalysed by flavin prenyltransferase: ubiX (Atep_20620).
- L-Aspartate 4-semialdehyde <=> (2S,4S)-4-Hydroxy-2,3,4,5-tetrahydrodipicolinate. L-Aspartate 4-semialdehyde + Pyruvate <=> (2S,4S)-4-Hydroxy-2,3,4,5-tetrahydrodipicolinate + H2O (R10147, EC 4.3.3.7). Catalysed by 4-hydroxy-tetrahydrodipicolinate synthase: dapA (Atep_09400).
- Ammonia <=> L-Glutamine. ATP + L-Glutamate + Ammonia <=> ADP + Orthophosphate + L-Glutamine (R00253, EC 6.3.1.2). Catalysed by glutamine synthetase: glnA (Atep_26470).
- Sulfite <=> Sulfate. Sulfite + Quinone + H2O <=> Sulfate + Hydroquinone (R11487, EC 1.8.5.6). Catalysed by sulfite dehydrogenase (quinone) subunit SoeA: Atep_06370; sulfite dehydrogenase (quinone) subunit SoeB: Atep_06380; sulfite dehydrogenase (quinone) subunit SoeC: Atep_06390.
- O-Succinyl-L-homoserine + Hydrogen sulfide <=> L-Homocysteine + Succinate (R01288, EC 2.5.1.-). Catalysed by O-succinylhomoserine sulfhydrylase: metZ (Atep_16090).
- Hydrogen sulfide <=> Polysulfide. n Hydrogen sulfide + n Quinone <=> Polysulfide + n Hydroquinone (R10152, EC 1.8.5.4). Catalysed by sulfide:quinone oxidoreductase: Atep_15050, Atep_17490.
- D-Glucose 1-phosphate <=> UDP-glucose. UTP + D-Glucose 1-phosphate <=> Diphosphate + UDP-glucose (R00289, EC 2.7.7.9). Catalysed by UTP--glucose-1-phosphate uridylyltransferase: galU (Atep_08030).
- UDP-glucose <=> UDP-glucuronate. UDP-glucose + H2O + 2 NAD+ <=> UDP-glucuronate + 2 NADH + 2 H+ (R00286, EC 1.1.1.22). Catalysed by UDPglucose 6-dehydrogenase: Atep_12930.
- Trithionate <=> HSO3-. Trithionate + HO- + NAD+ + 2 H2O <=> 3 HSO3- + NADH + H+ (R00295, EC 1.8.1.22). Catalysed by dissimilatory sulfite reductase alpha subunit: dsrA-2; dissimilatory sulfite reductase beta subunit: dsrB-1; dissimilatory sulfite reductase flavoprotein subunit: Atep_14780.
- O-Phospho-L-serine <=> L-Serine. O-Phospho-L-serine + H2O <=> L-Serine + Orthophosphate (R00582, EC 3.1.3.3). Catalysed by phosphoserine phosphatase: serB (Atep_06090).
- D-Fructose 1-phosphate <=> Glycerone phosphate. D-Fructose 1-phosphate <=> Glycerone phosphate + D-Glyceraldehyde (R02568, EC 4.1.2.13). Catalysed by fructose-bisphosphate aldolase, class II: fba.
- beta-D-Glucose <=> beta-D-Glucose 6-phosphate. ATP + beta-D-Glucose <=> ADP + beta-D-Glucose 6-phosphate (R01600, EC 2.7.1.2). Catalysed by glucokinase: glk (Atep_17080).
- alpha-D-Glucose <=> alpha-D-Glucose 6-phosphate. ATP + alpha-D-Glucose <=> ADP + alpha-D-Glucose 6-phosphate (R01786, EC 2.7.1.2). Catalysed by glucokinase: glk.
- D-Glucose 1-phosphate <=> alpha-D-Glucose 6-phosphate (R00959, EC 5.4.2.2). Catalysed by phosphoglucomutase: Atep_21540; phosphomannomutase / phosphoglucomutase: Atep_01890.
- Benzoyl phosphate <=> Benzoate. Benzoyl phosphate + H2O <=> Benzoate + Orthophosphate (R01421, EC 3.6.1.7). Catalysed by acylphosphatase: acyP (Atep_15990).
- Pyridoxamine <=> Pyridoxal. Pyridoxamine + H2O + Oxygen <=> Pyridoxal + Ammonia + Hydrogen peroxide (R01710, EC 1.4.3.5). Catalysed by pyridoxamine 5'-phosphate oxidase: pdxH (Atep_15660).
- Pyridoxine <=> Pyridoxal. Pyridoxine + Oxygen <=> Pyridoxal + Hydrogen peroxide (R01711, EC 1.4.3.5). Catalysed by pyridoxamine 5'-phosphate oxidase: pdxH.
- O-Phospho-L-homoserine <=> L-Threonine. O-Phospho-L-homoserine + H2O <=> L-Threonine + Orthophosphate (R01466, EC 4.2.3.1). Catalysed by threonine synthase: thrC (Atep_02280).
- L-Homoserine <=> L-Aspartate 4-semialdehyde. L-Homoserine + NAD+ <=> L-Aspartate 4-semialdehyde + NADH + H+ (R01773, EC 1.1.1.3). Catalysed by homoserine dehydrogenase: hom (Atep_17780).
- L-Homoserine <=> L-Aspartate 4-semialdehyde. L-Homoserine + NADP+ <=> L-Aspartate 4-semialdehyde + NADPH + H+ (R01775, EC 1.1.1.3). Catalysed by homoserine dehydrogenase: hom.
- L-Homoserine <=> O-Succinyl-L-homoserine. Succinyl-CoA + L-Homoserine <=> CoA + O-Succinyl-L-homoserine (R01777, EC 2.3.1.46). Catalysed by homoserine O-succinyltransferase/O-acetyltransferase: Atep_06350.
- N-Succinyl-LL-2,6-diaminoheptanedioate <=> LL-2,6-Diaminoheptanedioate. N-Succinyl-LL-2,6-diaminoheptanedioate + H2O <=> Succinate + LL-2,6-Diaminoheptanedioate (R02734, EC 3.5.1.18). Catalysed by succinyl-diaminopimelate desuccinylase: dapE (Atep_00350).
- LL-2,6-Diaminoheptanedioate <=> meso-2,6-Diaminoheptanedioate (R02735, EC 5.1.1.7). Catalysed by diaminopimelate epimerase: dapF (Atep_20260).
- meso-2,6-Diaminoheptanedioate <=> L-Lysine. meso-2,6-Diaminoheptanedioate <=> L-Lysine + CO2 (R00451, EC 4.1.1.20). Catalysed by diaminopimelate decarboxylase: lysA (Atep_20240).
- O-Phospho-L-serine <=> 3-Phosphonooxypyruvate. O-Phospho-L-serine + 2-Oxoglutarate <=> 3-Phosphonooxypyruvate + L-Glutamate (R04173, EC 2.6.1.52). Catalysed by phosphoserine aminotransferase: serC_1 (Atep_14640), serC_2 (Atep_18960).
- 2,3,4,5-Tetrahydrodipicolinate <=> (2S,4S)-4-Hydroxy-2,3,4,5-tetrahydrodipicolinate. 2,3,4,5-Tetrahydrodipicolinate + NAD+ + H2O <=> (2S,4S)-4-Hydroxy-2,3,4,5-tetrahydrodipicolinate + NADH + H+ (R04198, EC 1.17.1.8). Catalysed by 4-hydroxy-tetrahydrodipicolinate reductase: dapB (Atep_19330).
- 2,3,4,5-Tetrahydrodipicolinate <=> (2S,4S)-4-Hydroxy-2,3,4,5-tetrahydrodipicolinate. 2,3,4,5-Tetrahydrodipicolinate + NADP+ + H2O <=> (2S,4S)-4-Hydroxy-2,3,4,5-tetrahydrodipicolinate + NADPH + H+ (R04199, EC 1.17.1.8). Catalysed by 4-hydroxy-tetrahydrodipicolinate reductase: dapB.
- 2,3,4,5-Tetrahydrodipicolinate <=> N-Succinyl-2-L-amino-6-oxoheptanedioate. Succinyl-CoA + 2,3,4,5-Tetrahydrodipicolinate + H2O <=> CoA + N-Succinyl-2-L-amino-6-oxoheptanedioate (R04365, EC 2.3.1.117). Catalysed by 2,3,4,5-tetrahydropyridine-2,6-dicarboxylate N-succinyltransferase: dapD (Atep_00340).
- N-Succinyl-LL-2,6-diaminoheptanedioate <=> N-Succinyl-2-L-amino-6-oxoheptanedioate. N-Succinyl-LL-2,6-diaminoheptanedioate + 2-Oxoglutarate <=> N-Succinyl-2-L-amino-6-oxoheptanedioate + L-Glutamate (R04475, EC 2.6.1.17). Catalysed by acetylornithine/N-succinyldiaminopimelate aminotransferase: argD (Atep_09040); N-succinyldiaminopimelate aminotransferase: Atep_00330.
- Phenylpropanoate <=> cis-3-(Carboxy-ethyl)-3,5-cyclo-hexadiene-1,2-diol. Phenylpropanoate + Oxygen + NADH + H+ <=> cis-3-(Carboxy-ethyl)-3,5-cyclo-hexadiene-1,2-diol + NAD+ (R06782, EC 1.14.12.19). Catalysed by 3-phenylpropionate/trans-cinnamate dioxygenase ferredoxin component: Atep_03970.
- 2,4-Diamino-6-nitrotoluene <=> 2,4-Diamino-6-hydroxylaminotoluene (R08034, EC 1.12.99.6). Catalysed by hydrogenase large subunit: Atep_22470; hydrogenase small subunit: mbhS2 (Atep_22500).
- 2,4-Diamino-6-hydroxylaminotoluene <=> 2,4,6-Triaminotoluene (R08035, EC 1.8.1.22). Catalysed by dissimilatory sulfite reductase alpha subunit: dsrA-2; dissimilatory sulfite reductase beta subunit: dsrB-1; dissimilatory sulfite reductase flavoprotein subunit: Atep_14780.

## Modules complete in this genome
- Pentose phosphate pathway (Pentose phosphate cycle) (M00004)
- Pentose phosphate pathway, oxidative phase, glucose-6P => ribulose-5P (M00006)
- Pentose phosphate pathway, non-oxidative phase, fructose-6P => ribose-5P (M00007)
- Phosphate acetyltransferase-acetate kinase pathway, acetyl-CoA => acetate (M00579)
- Dissimilatory sulfate reduction, sulfate => H2S (M00596)
- Reductive pentose phosphate cycle (Calvin cycle) (M00165)
- CAM (Crassulacean acid metabolism), light (M00169)
- Sulfide oxidation, sulfide => sulfur (M00985)
- Methylcitrate cycle (M00982)
